One subsystem of bin1 (pavan-kumar-s/community_modelling), a genome-scale metabolic model of an organism or community that the file does not name: 5 reactions and 1 gene.

reaction | equation | compartment | EC | gene rule | PMID
S-Adenosyl-L-methionine:unsaturated-phospholipid methyltransferase (cyclizing) | S-Adenosyl-L-methionine + Phospholipid olefinic fatty acid -> H+ + S-Adenosyl-homocysteine + Phospholipid cyclopropane fatty acid | cytosol | 2.1.1.79 | NODE_1_1367700_1368845 | -
cyclopropane fatty acid synthase (Phosphatidylethanolamine, n-C16:0) | 2 S-Adenosyl-L-methionine + phosphatidylethanolamine dihexadec-9enoyl -> 3 H+ + 2 S-Adenosyl-homocysteine + cyclopropane phosphatidylethanolamine dihexadec-9,10-cyclo-anoyl | cytosol | 2.1.1.79 | NODE_1_1367700_1368845 | -
cyclopropane fatty acid synthase (Phosphatidylglycerol, n-C16:0) | 2 S-Adenosyl-L-methionine + Phosphatidylglycerol dihexadec-9-enoyl -> 2 H+ + 2 S-Adenosyl-homocysteine + cyclopropane phosphatidylglycerol dihexadec-9,10-cyclo-anoyl | cytosol | 2.1.1.79 | NODE_1_1367700_1368845 | -
cyclopropane fatty acid synthase (Phosphatidylethanolamine, n-C18:0) | 2 S-Adenosyl-L-methionine + phosphatidylethanolamine dioctadec-11-enoyl -> 3 H+ + 2 S-Adenosyl-homocysteine + cyclopropane phosphatidylethanolamine dioctadec-11,12-cyclo-anoyl | cytosol | 2.1.1.79 | NODE_1_1367700_1368845 | -
cyclopropane fatty acid synthase (Phosphatidylglycerol, n-C18:0) | 2 S-Adenosyl-L-methionine + Phosphatidylglycerol dioctadec-11-enoyl -> 2 H+ + 2 S-Adenosyl-homocysteine + cyclopropane phosphatidylglycerol dioctadec-11,12-cyclo-anoyl | cytosol | 2.1.1.79 | NODE_1_1367700_1368845 | -

Subsystem: cyclopropane fatty acid (CFA) biosynthesis